One subsystem of Opitutus_sp_GAS368 (AuReMe/HoloInteract), a genome-scale metabolic model of Opitutus sp. GAS368: 11 reactions and 13 genes.

- D-sedoheptulose 7-phosphate + D-glyceraldehyde 3-phosphate <-> D-ribose 5-phosphate + D-xylulose 5-phosphate in the cytosol. transketolase, encoded by BLU29_RS00420.
- D-ribose 5-phosphate <-> D-ribulose 5-phosphate in the cytosol. ribose 5-phosphate isomerase B, encoded by BLU29_RS02200.
- D-ribulose 5-phosphate <-> D-xylulose 5-phosphate in the cytosol. ribulose-phosphate 3-epimerase, encoded by BLU29_RS15585.
- 2-phospho-D-glycerate <-> phosphoenolpyruvate + H2O in the cytosol. phosphopyruvate hydratase, encoded by BLU29_RS00160.
- H+ + phosphoenolpyruvate + ADP -> pyruvate + ATP in the cytosol. pyruvate kinase, encoded by BLU29_RS04520.
- 2-phospho-D-glycerate <-> 3-phospho-D-glycerate in the cytosol. 2,3-bisphosphoglycerate-independent phosphoglycerate mutase, encoded by BLU29_RS00700.
- 3-phospho-D-glycerate + ATP <-> 3-phospho-D-glyceroyl phosphate + ADP in the cytosol. phosphoglycerate kinase, encoded by BLU29_RS18485.
- D-glyceraldehyde 3-phosphate + phosphate + NAD+ <-> H+ + 3-phospho-D-glyceroyl phosphate + NADH in the cytosol. type I glyceraldehyde-3-phosphate dehydrogenase, encoded by BLU29_RS01220.
- ATP + acetate <-> ADP + acetyl phosphate in the cytosol. acetate/propionate family kinase, encoded by (BLU29_RS03675) or (BLU29_RS01100).
- α-D-glucose 6-phosphate <-> β-D-fructofuranose 6-phosphate in the cytosol. glucose-6-phosphate isomerase, encoded by BLU29_RS15975.
- D-sedoheptulose 7-phosphate + D-glyceraldehyde 3-phosphate <-> β-D-fructofuranose 6-phosphate + D-erythrose 4-phosphate in the cytosol. transaldolase, encoded by (BLU29_RS11495) or (BLU29_RS05945).

Subsystem: Bifidobacterium shunt